Taurine and hypotaurine metabolism in Lacticaseibacillus rhamnosus
Subsystem of Lactobacillus rhamnosus strain Lrh34 (Tjmoutinho/Lactobacillus), a genome-scale metabolic model of Lacticaseibacillus rhamnosus. It holds 3 reactions and 4 genes.
The model file names no subsystems; reactions are grouped by the subsystem or pathway that their identifiers have in BiGG, VMH, KEGG or MetaCyc, so a group may be only a fragment of its pathway.

- ATP + Acetate <-> ADP + Acetylphosphate in the cytosol. ATP:acetate phosphotransferase (EC 2.7.2.1, 2.7.2.15), encoded by 47715_._151_._peg_._160 or 47715_._151_._peg_._2422.
- Phosphate + Acetyl-CoA <-> CoA + Acetylphosphate in the cytosol. acetyl-CoA:phosphate acetyltransferase (EC 2.3.1.8), encoded by 47715_._151_._peg_._1521.
- L-Arginine + Taurine <-> Ornithine + Taurocyamine in the cytosol. L-arginine:taurine amidinotransferase (EC 2.1.4.1), encoded by 47715_._151_._peg_._297.

Genes: 47715_._151_._peg_._160, 47715_._151_._peg_._2422, 47715_._151_._peg_._297, 47715_._151_._peg_._1521